A KEGG organism pathway
Organism: Synechococcus sp. PCC 6312 (Prokaryotes > Bacteria > Cyanobacteriota > Synechococcus)
The steps and any description are KEGG's general ones. This genome's genes are matched to them by orthology.

Reactions:
* 4-Hydroxy-2-oxopentanoate => Acetaldehyde. Acetaldehyde + Pyruvate <=> 4-Hydroxy-2-oxopentanoate (R00750, EC 4.1.3.39). Catalysed by 4-hydroxy 2-oxovalerate aldolase: Syn6312_0744.
* Phenylpyruvate <=> L-Phenylalanine. L-Phenylalanine + 2-Oxoglutarate <=> Phenylpyruvate + L-Glutamate (R00694, EC 2.6.1.1, 2.6.1.9). Catalysed by aspartate aminotransferase: Syn6312_1480; histidinol-phosphate aminotransferase: Syn6312_1610.
* Phenylpyruvate => 2-Hydroxyphenylacetate. Phenylpyruvate + Oxygen <=> 2-Hydroxyphenylacetate + CO2 (R01372, EC 1.13.11.27). Catalysed by 4-hydroxyphenylpyruvate dioxygenase: Syn6312_3250.
* Phenethylamine <=> Phenylacetaldehyde. Phenethylamine + Oxygen + H2O <=> Phenylacetaldehyde + Ammonia + Hydrogen peroxide (R02613, EC 1.4.3.21). Catalysed by primary-amine oxidase: Syn6312_1679.

The pathway described above: Phenylalanine metabolism - Synechococcus sp. PCC 6312
KEGG pathway syne00360
Class: Metabolism > Amino acid metabolism
